AGORA2 Escherichia coli DEC5B: Beta-alanine metabolism
Organism: Escherichia coli DEC5B
8 reactions and 18 genes.

- 4-Aminobutanal + H2O + NAD+ → 4-Aminobutanoate + 2 H+ + NADH in the cytosol. Aminobutyraldehyde Dehydrogenase (EC 1.2.1.-, 1.2.1.19, 1.2.1.3), encoded by (WP_000153502.1 or WP_000115947.1 or WP_001359414.1 or WP_000048659.1 or WP_001075665.1) or ECDEC5B_RS16160 or (WP_000799956.1 or ECDEC5B_RS05025) or ECDEC5B_RS16280.
- 4-Aminobutanal + H2O + NADP+ ⇌ 4-Aminobutanoate + 2 H+ + NADPH in the cytosol. 4-Aminobutyraldehyde:nad[c]+ oxidoreductase (EC 1.2.1.3), encoded by WP_000153502.1 or WP_001359414.1 or WP_000048659.1 or WP_001075665.1 or WP_000115947.1.
- L-aspartate + H+ → beta-alanine + CO2 in the cytosol. Aspartate 1-Decarboxylase (EC 4.1.1.11, 4.1.1.15), encoded by 868156.3.246.peg.
- Anserine + H2O ⇌ 3-Methylhistidine + beta-alanine in the cytosol. beta-Alanyl-N(pai)-methyl-L-histidine hydrolase, encoded by WP_000444583.1.
- beta-Alanopine + H2O + NAD+ ⇌ beta-alanine + H+ + NADH + Pyruvate in the cytosol. N-(D-1-carboxyethyl)-beta-alanine:NAD+ oxidoreductase(beta-alanine-forming), encoded by ECDEC5B_RS23890 or WP_000624375.1.
- H2O + N-Acetyl-beta-alanine ⇌ Acetate + beta-alanine in the cytosol. N-Acetyl-beta-alanine amidohydrolase, encoded by ECDEC5B_RS20385 or WP_000271153.1 or WP_001301829.1.
- beta-Alanyl-CoA ⇌ H+ + Ammonium + acryloyl-CoA(4-) in the cytosol. beta-Alanyl-CoA cmmonia-lyase, encoded by ECDEC5B_RS02460 or WP_001230094.1.
- beta-Aminopropion aldehyde + H2O + NAD+ → beta-alanine + 2 H+ + NADH in the cytosol. Beta-Aminopropion Aldehyde:NAD+ Oxidoreductase, encoded by (WP_000153502.1 or WP_000115947.1 or WP_001359414.1 or WP_000048659.1 or WP_001075665.1) or ECDEC5B_RS16280.